Peptidoglycan biosynthesis in Shewanella oneidensis MR-1
Subsystem of Luo2022 - iLJ1162-genome-scale metabolic network Shewanella oneidensis MR-1 (matthew169169/aivc), a genome-scale metabolic model of Shewanella oneidensis MR-1. It holds 13 reactions and 7 genes.
The model file names no subsystems; reactions are grouped by the subsystem or pathway that their identifiers have in BiGG, VMH, KEGG or MetaCyc, so a group may be only a fragment of its pathway.

- ATP + L-Lysine + UDP-N-acetylmuramoyl-L-alanyl-D-glutamate => ADP + Phosphate + H+ + UDP-N-acetylmuramoyl-L-alanyl-D-glutamyl-L-lysine in the cytosol. UDP N acetylmuramoyl L alanyl D glutamate L lysine gamma ligase ADP forming (EC 6.3.2.7), encoded by G_SO_4224.
- H2O + Bactoprenyl diphosphate => Phosphate + 2 H+ + Undecaprenylphosphate in the cytosol. Undecaprenyl-diphosphate phosphohydrolase (EC 3.6.1.27), encoded by G_SO_4274.
- Undecaprenylphosphate + UDPMurAc(oyl-L-Ala-D-gamma-Glu-L-Lys-D-Ala-D-Ala) => UMP + MurAc(oyl-L-Ala-D-gamma-Glu-L-Lys-D-Ala-D-Ala)-diphospho- undecaprenol in the cytosol. UDPMurAcoyl L Ala D gamma Glu L Lys D Ala D Ala undecaprenyl phosphate phospho N acetylmuramoyl pentapeptide transferase (EC 2.7.8.13), encoded by G_SO_4222.
- UMP + MurAc(oyl-L-Ala-D-gamma-Glu-L-Lys-D-Ala-D-Ala)-diphospho- undecaprenol => Undecaprenylphosphate + UDPMurAc(oyl-L-Ala-D-gamma-Glu-L-Lys-D-Ala-D-Ala) in the cytosol. UDPMurAcoyl_L_Ala_D_gamma_Glu_L_Lys_D_Ala_D_Ala_undecaprenyl_phosphate_phospho_N_acetylmuramoyl_pentapeptide_transferase_c0 (reversible) (EC 2.7.8.13), encoded by G_SO_4222.
- Undecaprenylphosphate + UDP-N-acetylmuramoyl-L-alanyl-D-glutamyl-6-carboxy-L-lysyl-D-alanyl- D-alanine => UMP + Undecaprenyl-diphospho-N-acetylmuramoyl-L-alanyl-D-glutamyl-meso-2-6-diaminopimeloyl-D-alanyl-D-alanine in the cytosol. UDP N acetylmuramoyl L alanyl gamma D glutamyl meso 2 6 diaminopimeloyl D alanyl D alanine undecaprenyl phosphate phospho N acetylmuramoyl pentapeptide transferase (EC 2.7.8.13), encoded by G_SO_4222.
- UMP + Undecaprenyl-diphospho-N-acetylmuramoyl-L-alanyl-D-glutamyl-meso-2-6-diaminopimeloyl-D-alanyl-D-alanine => Undecaprenylphosphate + UDP-N-acetylmuramoyl-L-alanyl-D-glutamyl-6-carboxy-L-lysyl-D-alanyl- D-alanine in the cytosol. UDP_N_acetylmuramoyl_L_alanyl_gamma_D_glutamyl_meso_2_6_diaminopimeloyl_D_alanyl_D_alanine_undecaprenyl_phosphate_phospho_N_acetylmuramoyl_pentapeptide_transferase_c0 (reversible) (EC 2.7.8.13), encoded by G_SO_4222.
- UDP-N-acetylglucosamine + Undecaprenyl-diphospho-N-acetylmuramoyl-L-alanyl-D-glutamyl-meso-2-6-diaminopimeloyl-D-alanyl-D-alanine => UDP + Undecaprenyl-diphospho-N-acetylmuramoyl--N-acetylglucosamine-L-ala-D-glu-meso-2-6-diaminopimeloyl-D-ala-D-ala in the cytosol. UDP N acetyl D glucosamine undecaprenyl diphospho N acetylmuramoyl L alanyl gamma D glutamyl meso 2 6 diaminopimeloyl D alanyl D alanine 4 beta N acetylglucosaminlytransferase (EC 2.4.1.227), encoded by G_SO_4219.
- UDP + Undecaprenyl-diphospho-N-acetylmuramoyl--N-acetylglucosamine-L-ala-D-glu-meso-2-6-diaminopimeloyl-D-ala-D-ala => UDP-N-acetylglucosamine + Undecaprenyl-diphospho-N-acetylmuramoyl-L-alanyl-D-glutamyl-meso-2-6-diaminopimeloyl-D-alanyl-D-alanine in the cytosol. UDP_N_acetyl_D_glucosamine_undecaprenyl_diphospho_N_acetylmuramoyl_L_alanyl_gamma_D_glutamyl_meso_2_6_diaminopimeloyl_D_alanyl_D_alanine_4_beta_N_acetylglucosaminlytransferase_c0 (reversible) (EC 2.4.1.227), encoded by G_SO_4219.
- UDP-N-acetylglucosamine + MurAc(oyl-L-Ala-D-gamma-Glu-L-Lys-D-Ala-D-Ala)-diphospho- undecaprenol => UDP + Undecaprenyl-diphospho-N-acetylmuramoyl-(N-acetylglucosamine)-L-alanyl-gamma-D-glutamyl-L-lysyl-D-alanyl-D-alanine in the cytosol. UDP N acetyl D glucosamine N acetyl alpha D muramyloyl L Ala gamma D Glu L Lys D Ala D Ala diphosphoundecaprenol 4 beta N acetylglucosaminlytransferase (EC 2.4.1.227), encoded by G_SO_4219.
- ATP + NH3 + Undecaprenyl-diphospho-N-acetylmuramoyl-(N-acetylglucosamine)-L-alanyl-gamma-D-glutamyl-L-lysyl-D-alanyl-D-alanine => ADP + Phosphate + H+ + Undecaprenyl-diphospho-N-acetylmuramoyl-(N-acetylglucosamine)-L-alanyl-D-isoglutaminyl-L-lysyl-D-alanyl-D-alanine in the cytosol. Undecaprenyl diphospho N acetylmuramoyl N acetylglucosamine L alanyl gamma D glutamyl L lysyl D alanyl D alanine ammonia ligase ADP forming (EC 6.3.5.-), encoded by G_SO_4410.
- UDP + Undecaprenyl-diphospho-N-acetylmuramoyl-(N-acetylglucosamine)-L-alanyl-gamma-D-glutamyl-L-lysyl-D-alanyl-D-alanine => UDP-N-acetylglucosamine + MurAc(oyl-L-Ala-D-gamma-Glu-L-Lys-D-Ala-D-Ala)-diphospho- undecaprenol in the cytosol. UDP_N_acetyl_D_glucosamine_N_acetyl_alpha_D_muramyloyl_L_Ala_gamma_D_Glu_L_Lys_D_Ala_D_Ala_diphosphoundecaprenol_4_beta_N_acetylglucosaminlytransferase_c0 (reversible) (EC 2.4.1.227), encoded by G_SO_4219.
- H2O + Bactoprenyl diphosphate => Phosphate + 2 H+ + Undecaprenylphosphate in the cytosol. Undecaprenyl-diphosphate phosphohydrolase (EC 3.6.1.27), encoded by G_SO_1293.
- H2O + Bactoprenyl diphosphate => Phosphate + 2 H+ + Undecaprenylphosphate in the cytosol. Undecaprenyl-diphosphate phosphohydrolase (EC 3.6.1.27), encoded by G_SO_4195.